Glycine, serine and threonine metabolism in an organism or community that the file does not name
Subsystem of SRR9220657.asm1 (Gibbons-Lab/2021_microbiome_course_data), a genome-scale metabolic model of an organism or community that the file does not name. It holds 8 reactions and 14 genes.
The model file names no subsystems; reactions are grouped by the subsystem or pathway that their identifiers have in BiGG, VMH, KEGG or MetaCyc, so a group may be only a fragment of its pathway.

reaction | equation | compartment | EC | gene rule | PMID
CHOLD3 | Choline + NADP+ -> Betaine aldehyde + H+ + NADPH | cytosol | - | k141_122_45 or k141_6_20 | -
BEF | Betaine aldehyde + FAD + H2O -> FADH2 + Glycine betaine + H+ | cytosol | - | k141_56_178 | -
BETALDHx: Betaine-aldehyde dehydrogenase | Betaine aldehyde + H2O + NAD+ -> Glycine betaine + 2 H+ + NADH | cytosol | 1.2.1.8 | k141_56_177 or k141_85_22 | -
DABAAT | L-2,4-Diaminobutanoate + 2-Oxoglutarate + H+ -> L-Aspartate 4-semialdehyde + L-Glutamate | cytosol | 2.6.1.76 | k141_100_62 | -
GCCa: Glycine-cleavage complex | Glycine + H+ + Lipoylprotein S2X -> S Aminomethyldihydrolipoylprotein CH6NS2X + CO2 | cytosol | 1.4.4.2 | k141_88_83 or (k141_88_81 and k141_88_83) or (k141_88_82 and k141_88_83) or (k141_117_279 and k141_88_82 and k141_88_83) | -
OBDHc: 2-Oxobutanoate dehydrogenase, cytosolic | 2-Oxobutanoate + CoA + NAD+ -> CO2 + NADH + Propanoyl-CoA | cytosol | - | (k141_117_278 and k141_117_279) or (k141_117_278 and k141_56_184) | -
SERR: Serine racemase | L-Serine <-> D-Serine | cytosol | 5.1.1.10, 5.1.1.18 | k141_94_47 | -
SER_AL: L-serine ammonia-lyase | L-Serine -> H+ + Ammonia + Pyruvate | cytosol | 4.3.1.15, 4.3.1.17, 4.3.1.19 | k141_121_72 | -

Genes: k141_56_178, k141_56_177, k141_85_22, k141_122_45, k141_6_20, k141_100_62, k141_88_83, k141_88_81, k141_88_82, k141_117_279, k141_117_278, k141_56_184, k141_94_47, k141_121_72